One subsystem of Path2Models BMID000000142677, a genome-scale metabolic model of Methanoculleus bourgensis (strain ATCC 43281 / DSM 3045 / OCM 15 / MS2): 2 reactions and 3 genes.
The model assigns no subsystems; reactions are grouped by the KEGG pathway of their KEGG reaction, so a group may be only a fragment of its pathway. Arrows are two-way because the pipeline did not curate directions.

1. R05976_c, EC 2.4.99.18
   Dolichyl diphosphate + MNXM9288 <=> Protein asparagine + MNXM9308  (intracellular)
   Genes: BN140_RS07090

2. GDPmannose:dolichyl-phosphate O-beta-D-mannosyltransferase, EC 2.4.1.83
   H(+) + GDP-alpha-D-mannose + Dolichyl phosphate <=> Dolichyl phosphate D-mannose + GDP(2-)  (intracellular)
   Genes: BN140_RS05800 or aglJ

Subsystem: N-Glycan biosynthesis